Pathway: Fatty acid degradation - Acinetobacter sp. LoGeW2-3
KEGG pathway acig00071
Organism: Acinetobacter sp. LoGeW2-3 (Prokaryotes > Bacteria > other Gammaproteobacteria > Acinetobacter)
Projected from a reference pathway through KEGG orthologs, so not all of it need apply to this organism.
Only part of this genome's gene assignments is listed here.
Class: Metabolism > Lipid metabolism

beta-Oxidation (module M00087, complete in this genome):
Step 1: Palmitoyl-CoA => trans-Hexadec-2-enoyl-CoA. Reaction R01279.
Step 2: trans-Hexadec-2-enoyl-CoA <=> (S)-3-Hydroxyhexadecanoyl-CoA. (S)-3-Hydroxyhexadecanoyl-CoA <=> trans-Hexadec-2-enoyl-CoA + H2O (R04738, EC 4.2.1.17). Catalysed by enoyl-CoA hydratase: BS636_15750; 3-hydroxyacyl-CoA dehydrogenase / enoyl-CoA hydratase / 3-hydroxybutyryl-CoA epimerase: BS636_08215; 3-hydroxyacyl-CoA dehydrogenase / enoyl-CoA hydratase / 3-hydroxybutyryl-CoA epimerase / enoyl-CoA isomerase: BS636_04225.
Step 3: (S)-3-Hydroxyhexadecanoyl-CoA <=> 3-Oxopalmitoyl-CoA. (S)-3-Hydroxyhexadecanoyl-CoA + NAD+ <=> 3-Oxopalmitoyl-CoA + NADH + H+ (R04737, EC 1.1.1.35). Catalysed by 3-hydroxyacyl-CoA dehydrogenase / enoyl-CoA hydratase / 3-hydroxybutyryl-CoA epimerase: BS636_08215; 3-hydroxyacyl-CoA dehydrogenase / enoyl-CoA hydratase / 3-hydroxybutyryl-CoA epimerase / enoyl-CoA isomerase: BS636_04225.
Step 4: 3-Oxopalmitoyl-CoA <=> Tetradecanoyl-CoA + Acetyl-CoA. Tetradecanoyl-CoA + Acetyl-CoA <=> CoA + 3-Oxopalmitoyl-CoA (R03991, EC 2.3.1.16). Catalysed by acetyl-CoA acyltransferase: BS636_04230.
Step 5: Tetradecanoyl-CoA => trans-Tetradec-2-enoyl-CoA. Reaction R03990.
Step 6: trans-Tetradec-2-enoyl-CoA <=> (S)-3-Hydroxytetradecanoyl-CoA. (S)-3-Hydroxytetradecanoyl-CoA <=> trans-Tetradec-2-enoyl-CoA + H2O (R04740, EC 4.2.1.17). Catalysed by enoyl-CoA hydratase: BS636_15750; 3-hydroxyacyl-CoA dehydrogenase / enoyl-CoA hydratase / 3-hydroxybutyryl-CoA epimerase: BS636_08215; 3-hydroxyacyl-CoA dehydrogenase / enoyl-CoA hydratase / 3-hydroxybutyryl-CoA epimerase / enoyl-CoA isomerase: BS636_04225.
Step 7: (S)-3-Hydroxytetradecanoyl-CoA <=> 3-Oxotetradecanoyl-CoA. (S)-3-Hydroxytetradecanoyl-CoA + NAD+ <=> 3-Oxotetradecanoyl-CoA + NADH (R04739, EC 1.1.1.35). Catalysed by 3-hydroxyacyl-CoA dehydrogenase / enoyl-CoA hydratase / 3-hydroxybutyryl-CoA epimerase: BS636_08215; 3-hydroxyacyl-CoA dehydrogenase / enoyl-CoA hydratase / 3-hydroxybutyryl-CoA epimerase / enoyl-CoA isomerase: BS636_04225.
Step 8: 3-Oxotetradecanoyl-CoA <=> Lauroyl-CoA + Acetyl-CoA. Lauroyl-CoA + Acetyl-CoA <=> CoA + 3-Oxotetradecanoyl-CoA (R03858, EC 2.3.1.16). Catalysed by acetyl-CoA acyltransferase: BS636_04230.
Step 9: Lauroyl-CoA => 2-trans-Dodecenoyl-CoA. Reaction R03857.
Step 10: 2-trans-Dodecenoyl-CoA <=> (S)-3-Hydroxydodecanoyl-CoA. (S)-3-Hydroxydodecanoyl-CoA <=> 2-trans-Dodecenoyl-CoA + H2O (R04170, EC 4.2.1.17). Catalysed by enoyl-CoA hydratase: BS636_15750; 3-hydroxyacyl-CoA dehydrogenase / enoyl-CoA hydratase / 3-hydroxybutyryl-CoA epimerase: BS636_08215; 3-hydroxyacyl-CoA dehydrogenase / enoyl-CoA hydratase / 3-hydroxybutyryl-CoA epimerase / enoyl-CoA isomerase: BS636_04225.
Step 11: (S)-3-Hydroxydodecanoyl-CoA <=> 3-Oxododecanoyl-CoA. (S)-3-Hydroxydodecanoyl-CoA + NAD+ <=> 3-Oxododecanoyl-CoA + NADH + H+ (R04741, EC 1.1.1.35). Catalysed by 3-hydroxyacyl-CoA dehydrogenase / enoyl-CoA hydratase / 3-hydroxybutyryl-CoA epimerase: BS636_08215; 3-hydroxyacyl-CoA dehydrogenase / enoyl-CoA hydratase / 3-hydroxybutyryl-CoA epimerase / enoyl-CoA isomerase: BS636_04225.
Step 12: 3-Oxododecanoyl-CoA <=> Decanoyl-CoA + Acetyl-CoA. Decanoyl-CoA + Acetyl-CoA <=> CoA + 3-Oxododecanoyl-CoA (R04742, EC 2.3.1.16). Catalysed by acetyl-CoA acyltransferase: BS636_04230.
Step 13: Decanoyl-CoA => trans-Dec-2-enoyl-CoA. Reaction R04754.
Step 14: trans-Dec-2-enoyl-CoA <=> (S)-Hydroxydecanoyl-CoA. (S)-Hydroxydecanoyl-CoA <=> trans-Dec-2-enoyl-CoA + H2O (R04744, EC 4.2.1.17). Catalysed by enoyl-CoA hydratase: BS636_15750; 3-hydroxyacyl-CoA dehydrogenase / enoyl-CoA hydratase / 3-hydroxybutyryl-CoA epimerase: BS636_08215; 3-hydroxyacyl-CoA dehydrogenase / enoyl-CoA hydratase / 3-hydroxybutyryl-CoA epimerase / enoyl-CoA isomerase: BS636_04225.
Step 15: (S)-Hydroxydecanoyl-CoA <=> 3-Oxodecanoyl-CoA. Reaction R04743.
Step 16: 3-Oxodecanoyl-CoA <=> Octanoyl-CoA + Acetyl-CoA. Octanoyl-CoA + Acetyl-CoA <=> CoA + 3-Oxodecanoyl-CoA (R03778, EC 2.3.1.16). Catalysed by acetyl-CoA acyltransferase: BS636_04230.
Step 17: Octanoyl-CoA => trans-Oct-2-enoyl-CoA. Reaction R03777.
Step 18: trans-Oct-2-enoyl-CoA <=> (S)-3-Hydroxyoctanoyl-CoA. (S)-3-Hydroxyoctanoyl-CoA <=> trans-Oct-2-enoyl-CoA + H2O (R04746, EC 4.2.1.17). Catalysed by enoyl-CoA hydratase: BS636_15750; 3-hydroxyacyl-CoA dehydrogenase / enoyl-CoA hydratase / 3-hydroxybutyryl-CoA epimerase: BS636_08215; 3-hydroxyacyl-CoA dehydrogenase / enoyl-CoA hydratase / 3-hydroxybutyryl-CoA epimerase / enoyl-CoA isomerase: BS636_04225.
Step 19: (S)-3-Hydroxyoctanoyl-CoA <=> 3-Oxooctanoyl-CoA. (S)-3-Hydroxyoctanoyl-CoA + NAD+ <=> 3-Oxooctanoyl-CoA + NADH + H+ (R04745, EC 1.1.1.35). Catalysed by 3-hydroxyacyl-CoA dehydrogenase / enoyl-CoA hydratase / 3-hydroxybutyryl-CoA epimerase: BS636_08215; 3-hydroxyacyl-CoA dehydrogenase / enoyl-CoA hydratase / 3-hydroxybutyryl-CoA epimerase / enoyl-CoA isomerase: BS636_04225.
Step 20: 3-Oxooctanoyl-CoA <=> Hexanoyl-CoA + Acetyl-CoA. Hexanoyl-CoA + Acetyl-CoA <=> CoA + 3-Oxooctanoyl-CoA (R04747, EC 2.3.1.16). Catalysed by acetyl-CoA acyltransferase: BS636_04230.
Step 21: Hexanoyl-CoA => trans-Hex-2-enoyl-CoA. Reaction R04751.
Step 22: trans-Hex-2-enoyl-CoA <=> (S)-Hydroxyhexanoyl-CoA. (S)-Hydroxyhexanoyl-CoA <=> trans-Hex-2-enoyl-CoA + H2O (R04749, EC 4.2.1.17). Catalysed by enoyl-CoA hydratase: BS636_15750; 3-hydroxyacyl-CoA dehydrogenase / enoyl-CoA hydratase / 3-hydroxybutyryl-CoA epimerase: BS636_08215; 3-hydroxyacyl-CoA dehydrogenase / enoyl-CoA hydratase / 3-hydroxybutyryl-CoA epimerase / enoyl-CoA isomerase: BS636_04225.
Step 23: (S)-Hydroxyhexanoyl-CoA <=> 3-Oxohexanoyl-CoA. (S)-Hydroxyhexanoyl-CoA + NAD+ <=> 3-Oxohexanoyl-CoA + NADH + H+ (R04748, EC 1.1.1.35). Catalysed by 3-hydroxyacyl-CoA dehydrogenase / enoyl-CoA hydratase / 3-hydroxybutyryl-CoA epimerase: BS636_08215; 3-hydroxyacyl-CoA dehydrogenase / enoyl-CoA hydratase / 3-hydroxybutyryl-CoA epimerase / enoyl-CoA isomerase: BS636_04225.
Step 24: 3-Oxohexanoyl-CoA <=> Butanoyl-CoA + Acetyl-CoA. Acetyl-CoA + Butanoyl-CoA <=> CoA + 3-Oxohexanoyl-CoA (R01177, EC 2.3.1.16). Catalysed by acetyl-CoA acyltransferase: BS636_04230.
Step 25: Butanoyl-CoA => Crotonoyl-CoA. Reaction R01175.
Step 26: Crotonoyl-CoA <=> (S)-3-Hydroxybutanoyl-CoA. (S)-3-Hydroxybutanoyl-CoA <=> Crotonoyl-CoA + H2O (R03026, EC 4.2.1.17). Catalysed by enoyl-CoA hydratase: BS636_15750; 3-hydroxyacyl-CoA dehydrogenase / enoyl-CoA hydratase / 3-hydroxybutyryl-CoA epimerase: BS636_08215; 3-hydroxyacyl-CoA dehydrogenase / enoyl-CoA hydratase / 3-hydroxybutyryl-CoA epimerase / enoyl-CoA isomerase: BS636_04225.
Step 27: (S)-3-Hydroxybutanoyl-CoA <=> Acetoacetyl-CoA. (S)-3-Hydroxybutanoyl-CoA + NAD+ <=> Acetoacetyl-CoA + NADH + H+ (R01975, EC 1.1.1.35). Catalysed by 3-hydroxyacyl-CoA dehydrogenase / enoyl-CoA hydratase / 3-hydroxybutyryl-CoA epimerase: BS636_08215; 3-hydroxyacyl-CoA dehydrogenase / enoyl-CoA hydratase / 3-hydroxybutyryl-CoA epimerase / enoyl-CoA isomerase: BS636_04225.
Step 28: Acetoacetyl-CoA <=> Acetyl-CoA. 2 Acetyl-CoA <=> CoA + Acetoacetyl-CoA (R00238, EC 2.3.1.16). Catalysed by acetyl-CoA acyltransferase: BS636_04230.

Further reactions:
  (S)-3-Hydroxybutanoyl-CoA <=> (R)-3-Hydroxybutanoyl-CoA (R03276, EC 5.1.2.3). Catalysed by 3-hydroxyacyl-CoA dehydrogenase / enoyl-CoA hydratase / 3-hydroxybutyryl-CoA epimerase: BS636_08215; 3-hydroxyacyl-CoA dehydrogenase / enoyl-CoA hydratase / 3-hydroxybutyryl-CoA epimerase / enoyl-CoA isomerase: BS636_04225.
  cis,cis-3,6-Dodecadienoyl-CoA <=> trans,cis-Lauro-2,6-dienoyl-CoA (R04756, EC 5.3.3.8). Catalysed by 3-hydroxyacyl-CoA dehydrogenase / enoyl-CoA hydratase / 3-hydroxybutyryl-CoA epimerase / enoyl-CoA isomerase: BS636_04225.
  Primary alcohol <=> Aldehyde. Primary alcohol + NAD+ <=> Aldehyde + NADH + H+ (R00623, EC 1.1.1.1). Catalysed by S-(hydroxymethyl)glutathione dehydrogenase / alcohol dehydrogenase: BS636_12470.

Modules complete in this genome:
  beta-Oxidation (M00087)
